One subsystem of LPL_RA10 (Devlin-Moyer/macaw), a genome-scale metabolic model of Lactiplantibacillus plantarum WCFS1: 3 reactions and 2 genes.

- (-)CH2H4folate + NADP+ ⇌ 5-10-METHENYL-THF-GLU-N + NADPH in the system. 5,10-methylenetetrahydrofolate:NADP+ oxidoreductase;methylenetetrahydrofolate dehydrogenase;NADP-dependent methylenetetrahydrofolate dehydrogenase;NADP-dependent methylene tetrahydrofolate dehydrogenase;NADP+-dependent methylenetetrahydrofolate dehydrogenase (EC 1.5.1.5), encoded by lp_1599.
- 5-10-METHENYL-THF-GLU-N + H2O ⇌ FORMYL-THF-GLU-N + H+ in the system. 5,10-methenyl-tetrahydropteroyl-[gamma-Glu] 5-hydrolase (decyclizing);methenyl tetrahydrofolate cyclohydrolase;5,10-methenyltetrahydrofolate 5-hydrolase (decyclizing);methenyltetrahydrofolate cyclohydrolase (EC 3.5.4.9), encoded by lp_1599.
- ATP + formate + H4PteGlun → ADP + FORMYL-THF-GLU-N + phosphate in the system. formate:tetrahydropteroylpolyglutamate ligase;formyltetrahydrofolate synthetase;formate--tetrahydrofolate ligase;formate:tetrahydrofolate ligase;formate-tetrahydrofolate ligase (EC 6.3.4.3), encoded by lp_1779.

Subsystem: reductive acetyl coenzyme A pathway I (homoacetogenic bacteria)